Citric acid cycle in Enterococcus faecalis SF350
Subsystem of AGORA2 Enterococcus faecalis SF350, a genome-scale metabolic model of Enterococcus faecalis SF350, version 2.01. It holds 4 reactions and 6 genes.

1. Citrate Lyase (CITL), EC 4.1.3.6
   Citrate → Acetate + Oxaloacetate  (cytosol)
   Genes: WUG_RS13340 or WUG_RS13335 or WUG_RS13345

2. Malate Dehydrogenase (MDH), EC 1.1.1.299, 1.1.1.37
   L-malate + NAD+ ⇌ H+ + NADH + Oxaloacetate  (cytosol)
   Genes: 1169251.3.296_38.peg or 1169251.3.998_38.peg

3. fumarate reductase (FRD7), EC 1.3.99.1
   Fumarate + Ubiquinol-8 → Ubiquinone-8 + Succinate  (cytosol)

4. succinate dehydrogenase (SUCD1), EC 1.3.5.2
   FAD + Succinate ⇌ FADH2 + Fumarate  (cytosol)
   Genes: WUG_RS10325

Genes: WUG_RS13340, WUG_RS13335, WUG_RS13345, 1169251.3.296_38.peg, 1169251.3.998_38.peg, WUG_RS10325